MegaModel for ASV00175 from 6 GCFs (ModelSEED/ProjectNotebooks): Cysteine Metabolism
Organism: an organism or community that the file does not name
4 reactions and 8 genes.
The model file names no subsystems; reactions are grouped by the subsystem or pathway that their identifiers have in BiGG, VMH, KEGG or MetaCyc, so a group may be only a fragment of its pathway.

1. Alanyl Aminopeptidase (Cys-Gly) (AMPTASECG), EC 3.4.11.1, 3.4.11.2, 3.4.11.23, 3.4.13.-, 3.4.13.18
   L-cysteinylglycine + H2O => L-cysteine + Glycine  (cytosol)
   Genes: Kytococcus_sedentarius_262_KSED__.RAST.CDS.500 or Kytococcus_sedentarius_262_KSED__.RAST.CDS.1513 or Kytococcus_sedentarius_262_KSED__.RAST.CDS.457 or Kytococcus_sedentarius_262_KSED__.RAST.CDS.568 or Kytococcus_sedentarius_262_KSED__.RAST.CDS.1142 or Kytococcus_sedentarius_262_KSED__.RAST.CDS.569

2. Cysteine Desulfhydrase (CYSDS), EC 4.4.1.1
   L-cysteine + H2O => Hydrogen sulfide + Ammonium + Pyruvate  (cytosol)
   Genes: Kytococcus_sedentarius_262_KSED__.RAST.CDS.1643

3. cysteine synthase (CYSS), EC 2.5.1.47
   O-Acetyl-L-serine + Hydrogen sulfide => Acetate + L-cysteine + H+  (cytosol)
   Genes: Kytococcus_sedentarius_262_KSED__.RAST.CDS.405

4. 3, 5-Bisphosphate Nucleotidase (BPNT), EC 3.1.3.7, 3.1.3.97
   H2O + adenosine 3,5-bismonophosphate(4-) => AMP + phosphate  (cytosol)

Genes: Kytococcus_sedentarius_262_KSED__.RAST.CDS.500, Kytococcus_sedentarius_262_KSED__.RAST.CDS.1513, Kytococcus_sedentarius_262_KSED__.RAST.CDS.457, Kytococcus_sedentarius_262_KSED__.RAST.CDS.568, Kytococcus_sedentarius_262_KSED__.RAST.CDS.1142, Kytococcus_sedentarius_262_KSED__.RAST.CDS.569, Kytococcus_sedentarius_262_KSED__.RAST.CDS.1643, Kytococcus_sedentarius_262_KSED__.RAST.CDS.405